LPL_RA5 (Devlin-Moyer/macaw): Biotin metabolism
Organism: Lactiplantibacillus plantarum WCFS1
9 reactions and 21 genes.

reaction | equation | compartment | EC | gene rule | PMID
biotin:CoA ligase (AMP-forming); | ATP + Biotin ⇌ Diphosphate + Biotinyl-5'-AMP | system | 6.2.1.11, 6.3.4.9, 6.3.4.10, 6.3.4.11 | lp_0854 or lp_0337 | -
malonyl-[acyl-carrier protein]-methyl-ester:malonyl-[acyl-carrier protein]  C-acyltransferase | Malonyl-[acyl-carrier protein] + Malonyl-[acp] methyl ester ⇌ CO2 + Acyl-carrier protein + 3-Ketoglutaryl-[acp] methyl ester | system | 2.3.1.41, 2.3.1.179 | lp_1675 | -
glutaryl-[acp]-methyl-ester:malonyl-[acyl-carrier protein] C-acyltransferase (decarboxylating) | Malonyl-[acyl-carrier protein] + Glutaryl-[acp] methyl ester ⇌ CO2 + Acyl-carrier protein + 3-Ketopimeloyl-[acp] methyl ester | system | 2.3.1.41, 2.3.1.179 | lp_1675 | -
3-hydroxypimeloyl-[acp]-methyl-ester:NADP+ oxidoreductase | NADPH + H+ + 3-Ketopimeloyl-[acp] methyl ester ⇌ NADP+ + 3-Hydroxypimeloyl-[acp] methyl ester | system | 1.1.1.100 | lp_1674 or lp_3033 or lp_3500 or lp_2764 or lp_3045 or lp_3096 or lp_0159 or lp_3026 or lp_3110 or lp_2851 or lp_0060 or lp_2089 or lp_0364 or lp_1668 or lp_2568 | -
3-hydroxypimeloyl-[acp]-methyl-ester hydro-lyase | 3-Hydroxypimeloyl-[acp] methyl ester → H2O + Enoylpimeloyl-[acp] methyl ester | system | 4.2.1.59 | lp_1670 or lp_1677 | -
pimelyl-[acyl-carrier protein]-methyl-ester:NADP+ oxidoreductase | NADPH + H+ + Enoylpimeloyl-[acp] methyl ester ⇌ NADP+ + Pimeloyl-[acyl-carrier protein] methyl ester | system | 1.3.1.10 | lp_1681 | -
3-hydroxyglutaryl-[acp]-methyl-ester:NADP+ oxidoreductase | NADPH + H+ + 3-Ketoglutaryl-[acp] methyl ester ⇌ NADP+ + 3-Hydroxyglutaryl-[acp] methyl ester | system | 1.1.1.100 | lp_1674 or lp_3033 or lp_3500 or lp_2764 or lp_3045 or lp_3096 or lp_0159 or lp_3026 or lp_3110 or lp_2851 or lp_0060 or lp_2089 or lp_0364 or lp_1668 or lp_2568 | -
3-hydroxyglutaryl-[acp]-methyl-ester hydro-lyase | 3-Hydroxyglutaryl-[acp] methyl ester ⇌ H2O + Enoylglutaryl-[acp] methyl ester | system | 4.2.1.59 | lp_1670 or lp_1677 | -
glutaryl-[acp]-methyl-ester:NADP+ oxidoreductase | NADPH + H+ + Enoylglutaryl-[acp] methyl ester ⇌ NADP+ + Glutaryl-[acp] methyl ester | system | 1.3.1.10 | lp_1681 | -